Cell wall biosynthesis in Ureaplasma urealyticum serovar 13 str ATCC 33698
Subsystem of AGORA2 Ureaplasma urealyticum serovar 13 str ATCC 33698, a genome-scale metabolic model of Ureaplasma urealyticum serovar 13 str ATCC 33698, version 2.01. It holds 3 reactions and 3 genes.

reaction | equation | compartment | EC | gene rule | PMID
HDG3PACT: Hexadecanoyl(palmitoyl)-glycerol-3-phosphate O-acyltransferase | Glycerol 3-phosphate + fa6coa,Iso-C16:0 CoA Isohexadecanoyl-CoA <-> 1-hexadecanoyl-sn-glycerol 3-phosphate + Coenzyme A | cytosol | - | WP_004026031.1 or (UUR13_RS00520 and UUR13_RS02840) | -
SGAT: Stearoyl-glycerol-3-phosphate O-acyltransferase | Glycerol 3-phosphate + Stearoyl-CoA (n-C18:0CoA) -> 1-octadecanoyl-sn-glycerol 3-phosphate + Coenzyme A | cytosol | - | WP_004026031.1 or (UUR13_RS00520 and UUR13_RS02840) | -
TDG3PACT: Tetradecanoyl-CoA(myristoyl)-glycerol-3-phosphate O-acyltransferase | Glycerol 3-phosphate + Tetradecanoyl-CoA (n-C14:0CoA) <-> 1-tetradecanoyl-sn-glycerol 3-phosphate + Coenzyme A | cytosol | - | WP_004026031.1 or (UUR13_RS00520 and UUR13_RS02840) | -